One subsystem of Lactobacillus salivarius strain KLA005 (Tjmoutinho/Lactobacillus), a genome-scale metabolic model of Ligilactobacillus salivarius: 3 reactions and 2 genes.
The model file names no subsystems; reactions are grouped by the subsystem or pathway that their identifiers have in BiGG, VMH, KEGG or MetaCyc, so a group may be only a fragment of its pathway.

- H2O + NADP + 5-(2'-Formylethyl)-4,6-dihydroxypicolinate <-> NADPH + 2 H+ + 5-(2'-Carboxyethyl)-4,6-dihydroxypicolinate in the cytosol. rxn03366 (EC 1.2.1.-), encoded by 1624__SBML_DOTeSBML_DOT__peg_._176.
- H2O + NAD + 5-(2'-Formylethyl)-4,6-dihydroxypicolinate <-> NADH + 2 H+ + 5-(2'-Carboxyethyl)-4,6-dihydroxypicolinate in the cytosol. rxn03365 (EC 1.2.1.-), encoded by 1624__SBML_DOTeSBML_DOT__peg_._176.
- H2O + Indole-3-acetamide -> NH3 + Indoleacetate in the cytosol. Indole-3-acetamide amidohydrolase (EC 3.5.1.4), encoded by 1624__SBML_DOTeSBML_DOT__peg_._1908.

Subsystem: Tryptophan metabolism